GCA_030296915.1 (dienerlab/2026_strain_course): L-cysteine biosynthesis I
Organism: an organism or community that the file does not name
6 reactions and 6 genes.

reaction | equation | compartment | EC | gene rule | PMID
acetyl-CoA:L-serine O-acetyltransferase | Acetyl-CoA + L-Serine => CoA + O-Acetyl-L-serine | cytosol | 2.3.1.30 | AP028031_1_796 | -
O3-acetyl-L-serine:hydrogen-sulfide 2-amino-2-carboxyethyltransferase | O-Acetyl-L-serine + H2S => Acetate + L-Cysteine | cytosol | 2.5.1.47 | AP028031_1_1025 or AP028031_1_146 | -
O3-Acetyl-L-serine acetate-lyase (adding hydrogen sulfide) | O-Acetyl-L-serine + H2S2O3 <=> H+ + Acetate + S-sulfocysteine | cytosol | 2.5.1.47 | AP028031_1_1025 or AP028031_1_146 | -
cysteine synthase (Selenide) | O-Acetyl-L-serine + Selenide <=> H+ + Acetate + L-Selenocysteine | cytosol | 2.5.1.47 | AP028031_1_1025 or AP028031_1_146 | -
O3-Acetyl-L-serine acetate-lyase (adding hydrogen sulfide) | O-Acetyl-L-serine + Selenide => H+ + Acetate + Selenocysteine | cytosol | 2.5.1.47 | AP028031_1_1025 or AP028031_1_146 | -
O3-acetyl-L-serine:thiosulfate 2-amino-2-carboxyethyltransferase (reducing, L-cysteine-forming) | O-Acetyl-L-serine + H2S2O3 + trdrd => H+ + Acetate + L-Cysteine + Sulfite + trdox | cytosol | 2.5.1.49 | AP028031_1_1025 or AP028031_1_1097 or AP028031_1_144 or AP028031_1_146 or AP028031_1_1539 | -

Genes: AP028031_1_796, AP028031_1_1025, AP028031_1_146, AP028031_1_1097, AP028031_1_144, AP028031_1_1539